AGORA 1.03 Exiguobacterium aurantiacum DSM 6208: Nitrogen metabolism
Organism: Exiguobacterium aurantiacum DSM 6208
5 reactions and 3 genes.

reaction | equation | compartment | EC | gene rule | PMID
nitric oxide dioxygenase | NADH + 2 Nitric oxide + 2 O2 → H+ + NAD+ + 2 Nitrate | cytosol | 1.14.12.17 | g.241173.CDS.559 | -
Nitrate reductase (Ubiquinol-8) | 2 H+ [cytosol] + Nitrate [cytosol] + Ubiquinol-8 [cytosol] → H2O [cytosol] + 2 H+ [extracellular space] + Nitrite [cytosol] + Ubiquinone-8 [cytosol] | several | - | g.241173.CDS.118 | -
Nitrate reductase (Menaquinol-8) | 2 H+ [cytosol] + Menaquinol 8 [cytosol] + Nitrate [cytosol] → H2O [cytosol] + 2 H+ [extracellular space] + Menaquinone 8 [cytosol] + Nitrite [cytosol] | several | - | g.241173.CDS.118 | -
nitrate reductase NADPH | H+ + NADPH + Nitrate → H2O + NADP+ + Nitrite | cytosol | - | g.241173.CDS.710 | -
nitric oxide dioxygenase | NADPH + 2 Nitric oxide + 2 O2 → H+ + NADP+ + 2 Nitrate | cytosol | 1.14.12.17 | g.241173.CDS.559 | -